One subsystem of KBase model GCF_000008625.1, a genome-scale metabolic model of Aquifex aeolicus VF5: 3 reactions and 4 genes.
The model file names no subsystems; reactions are grouped by the subsystem or pathway that their identifiers have in BiGG, VMH, KEGG or MetaCyc, so a group may be only a fragment of its pathway.

1. ATP:glycerol 3-phosphotransferase, EC 2.7.1.30
   ATP + Glycerol ⇌ ADP + H+ + Glycerol-3-phosphate  (cytosol)
   Genes: aq_434

2. Glycerol:NAD+ oxidoreductase, EC 1.1.1.-, 1.1.1.1, 1.1.1.21
   NAD + Glycerol ⇌ NADH + H+ + D-Glyceraldehyde  (cytosol)
   Genes: aq_1240 and aq_1145

3. D-Glyceraldehyde:NAD+ oxidoreductase, EC 1.2.1.3
   H2O + NAD + D-Glyceraldehyde → NADH + 2 H+ + Glycerate  (cytosol)
   Genes: aq_186

Subsystem: Glycerolipid metabolism